1,3-dimethylbenzene degradation to 3-methylbenzoate in an organism or community that the file does not name
Subsystem of MGYG000311580.gff (ParkinsonLab/ChickenGIT_modeling), a genome-scale metabolic model of an organism or community that the file does not name. It holds 8 reactions and 2 genes.

1. 4-hydroxybenzaldehyde:NAD+ oxidoreductase, EC 1.2.1.28
   H2O + NAD + p-Hydroxybenzaldehyde <=> 2 H+ + NADH + 4-Hydroxybenzoate  (cytosol)
   Genes: MGYG000311580_24_27289_26024

2. Benzaldehyde:NAD+ oxidoreductase, EC 1.2.1.28
   H2O + NAD + Benzaldehyde <=> 2 H+ + NADH + Benzoate  (cytosol)
   Genes: MGYG000311580_24_27289_26024

3. Phenylethylalcohol:NAD+ oxidoreductase, EC 1.1.1.1
   NAD + 2-phenylethanol <=> H+ + NADH + alpha-Tolualdehyde  (cytosol)
   Genes: MGYG000311580_15_29654_27033

4. 4-Hydroxyphenylethanol:NAD+ oxidoreductase, EC 1.1.1.1
   NAD + Tyrosol <=> H+ + NADH + 4-Hydroxyphenylacetaldehyde  (cytosol)
   Genes: MGYG000311580_15_29654_27033

5. p-Methylbenzaldehyde:NADP+ oxidoreductase, EC 1.2.1.7
   H2O + NADP + p-Tolualdehyde <=> 2 H+ + NADPH + Toluate  (cytosol)
   Genes: MGYG000311580_24_27289_26024

6. rxn03934, EC 1.2.1.7
   H2O + NADP + o-Tolualdehyde <=> 2 H+ + NADPH + o-Toluate  (cytosol)
   Genes: MGYG000311580_24_27289_26024

7. rxn03935, EC 1.2.1.7
   H2O + NADP + m-Tolualdehyde <=> 2 H+ + NADPH + m-toluate  (cytosol)
   Genes: MGYG000311580_24_27289_26024

8. 3-hydroxybenzaldehyde:NAD+ oxidoreductase, EC 1.2.1.28
   H2O + NAD + 3-Hydroxybenzaldehyde <=> 2 H+ + NADH + 3-Hydroxybenzoate  (cytosol)
   Genes: MGYG000311580_24_27289_26024